One subsystem of AGORA2 Escherichia coli KTE182, a genome-scale metabolic model of Escherichia coli KTE182, version 2.01: 4 reactions and 2 genes.

1. Coniferyl aldehyde:NADP oxidoreductase
   Coniferaldehyde + Water + Nicotinamide adenine dinucleotide phosphate ⇌ Ferulate + 2 proton + Nicotinamide adenine dinucleotide phosphate - reduced  (cytosol)
   Genes: WP_000173201.1 or A13A_RS14255

2. Coniferyl aldehyde:NAD oxidoreductase
   Coniferaldehyde + Water + Nicotinamide adenine dinucleotide ⇌ Ferulate + 2 proton + Nicotinamide adenine dinucleotide - reduced  (cytosol)
   Genes: A13A_RS14255 or WP_000173201.1

3. sinapoyl aldehyde:NADP oxidoreductase
   Water + Nicotinamide adenine dinucleotide phosphate + Sinapaldehyde ⇌ 2 proton + Nicotinamide adenine dinucleotide phosphate - reduced + Sinapate  (cytosol)
   Genes: WP_000173201.1 or A13A_RS14255

4. sinapoyl aldehyde:NAD oxidoreductase
   Water + Nicotinamide adenine dinucleotide + Sinapaldehyde ⇌ 2 proton + Nicotinamide adenine dinucleotide - reduced + Sinapate  (cytosol)
   Genes: WP_000173201.1 or A13A_RS14255

Subsystem: Phenylpropanoid biosynthesis